Lactobacillus helveticus strain D76 (Tjmoutinho/Lactobacillus): Pyrimidine metabolism
Organism: Lactobacillus helveticus
43 reactions and 38 genes.
The model file names no subsystems; reactions are grouped by the subsystem or pathway that their identifiers have in BiGG, VMH, KEGG or MetaCyc, so a group may be only a fragment of its pathway.

1. ATP:CMP phosphotransferase, EC 2.7.4.14, 2.7.4.25
   ATP + CMP + H+ <-> ADP + CDP  (cytosol)
   Genes: 1587__SBML_DOT*SBML_DOT__peg_._349

2. 2'-Deoxycytidine diphosphate:oxidized-thioredoxin 2'-oxidoreductase, EC 1.17.4.1
   CDP + trdrd -> H2O + dCDP + trdox  (cytosol)
   Genes: 1587__SBML_DOT*SBML_DOT__peg_._1799 and 1587__SBML_DOT*SBML_DOT__peg_._1800 and 1587__SBML_DOT*SBML_DOT__peg_._1801

3. ATP:dCMP phosphotransferase, EC 2.7.4.14, 2.7.4.25
   ATP + H+ + dCMP <-> ADP + dCDP  (cytosol)
   Genes: 1587__SBML_DOT*SBML_DOT__peg_._349

4. NADPH:oxidized-thioredoxin oxidoreductase, EC 1.6.4.5, 1.8.1.9
   NADPH + H+ + trdox <-> NADP + trdrd  (cytosol)
   Genes: 1587__SBML_DOT*SBML_DOT__peg_._1079 or 1587__SBML_DOT*SBML_DOT__peg_._1109

5. 2'-Deoxyuridine 5'-triphosphate:oxydized-thioredoxin 2'-oxidoreductase, EC 1.17.4.2
   CTP + trdrd -> H2O + dCTP + trdox  (cytosol)
   Genes: 1587__SBML_DOT*SBML_DOT__peg_._1400

6. 2'-Deoxyuridine 5'-triphosphate:oxydized-thioredoxin 2'-oxidoreductase, EC 1.17.4.2
   UTP + trdrd -> H2O + dUTP + trdox  (cytosol)
   Genes: 1587__SBML_DOT*SBML_DOT__peg_._1400

7. dUTP nucleotidohydrolase, EC 3.6.1.19, 3.6.1.23
   H2O + dUTP -> PPi + 2 H+ + dUMP  (cytosol)
   Genes: 1587__SBML_DOT*SBML_DOT__peg_._1213

8. ATP:deoxyuridine 5'-phosphotransferase, EC 2.7.1.21
   ATP + Deoxyuridine <-> ADP + H+ + dUMP  (cytosol)
   Genes: 1587__SBML_DOT*SBML_DOT__peg_._75

9. ATP:dUMP phosphotransferase, EC 2.7.4.4, 2.7.4.9
   ATP + H+ + dUMP <-> ADP + dUDP  (cytosol)
   Genes: 1587__SBML_DOT*SBML_DOT__peg_._762

10. 2'-Deoxyuridine 5'-monophosphate phosphohydrolase, EC 3.1.3.5
   H2O + dUMP -> Phosphate + Deoxyuridine  (cytosol)
   Genes: 1587__SBML_DOT*SBML_DOT__peg_._853

11. deoxyuridine:orthophosphate 2-deoxy-D-ribosyltransferase, EC 2.4.2.1, 2.4.2.23, 2.4.2.3
   Phosphate + Deoxyuridine <-> Uracil + deoxyribose-1-phosphate  (cytosol)
   Genes: 1587__SBML_DOT*SBML_DOT__peg_._1767

12. uracil hydro-lyase (adding D-ribose 5-phosphate;pseudouridine-5'-phosphate-forming), EC 3.2.-.-, 4.2.1.70
   Uracil + ribose-5-phosphate -> H2O + Pseudouridine 5'-phosphate  (cytosol)
   Genes: 1587__SBML_DOT*SBML_DOT__peg_._112 and 1587__SBML_DOT*SBML_DOT__peg_._346 and 1587__SBML_DOT*SBML_DOT__peg_._598

13. UMP:diphosphate phospho-alpha-D-ribosyltransferase, EC 2.4.2.9
   Uracil + PRPP -> PPi + H+ + UMP  (cytosol)
   Genes: (1587__SBML_DOT*SBML_DOT__peg_._2118 or 1587__SBML_DOT*SBML_DOT__peg_._799) and 1587__SBML_DOT*SBML_DOT__peg_._79

14. Uridine 5'-monophosphate phosphohydrolase, EC 3.1.3.5
   H2O + UMP -> Phosphate + Uridine  (cytosol)
   Genes: 1587__SBML_DOT*SBML_DOT__peg_._853

15. Uridine:phosphate alpha-D-ribosyltransferase, EC 2.4.2.2, 2.4.2.3
   Phosphate + Uridine <-> Uracil + Ribose 1-phosphate  (cytosol)
   Genes: 1587__SBML_DOT*SBML_DOT__peg_._1767 or 1587__SBML_DOT*SBML_DOT__peg_._411

16. Cytidine:orthophosphate alpha-D-ribosyltransferase, EC 2.4.2.2
   Phosphate + Cytidine <-> Cytosine + Ribose 1-phosphate  (cytosol)
   Genes: 1587__SBML_DOT*SBML_DOT__peg_._1767

17. GTP:uridine 5'-phosphotransferase, EC 2.7.1.48
   GTP + Uridine <-> GDP + H+ + UMP  (cytosol)
   Genes: 1587__SBML_DOT*SBML_DOT__peg_._2133

18. ATP:UMP phosphotransferase, EC 2.7.4.14, 2.7.4.22, 2.7.4.4
   ATP + H+ + UMP <-> ADP + UDP  (cytosol)
   Genes: 1587__SBML_DOT*SBML_DOT__peg_._1247 or 1587__SBML_DOT*SBML_DOT__peg_._762

19. ATP:uridine 5'-phosphotransferase, EC 2.7.1.48
   ATP + Uridine <-> ADP + H+ + UMP  (cytosol)
   Genes: 1587__SBML_DOT*SBML_DOT__peg_._2133

20. ITP:uridine 5'-phosphotransferase, EC 2.7.1.48
   ITP + Uridine <-> H+ + IDP + UMP  (cytosol)
   Genes: 1587__SBML_DOT*SBML_DOT__peg_._2133

21. ITP:cytidine 5'-phosphotransferase, EC 2.7.1.48
   ITP + Cytidine <-> CMP + H+ + IDP  (cytosol)
   Genes: 1587__SBML_DOT*SBML_DOT__peg_._349

22. 5,10-Methylenetetrahydrofolate:dUMP C-methyltransferase, EC 2.1.1.45
   5-10-Methylenetetrahydrofolate + dUMP -> dTMP + Dihydrofolate  (cytosol)
   Genes: 1587__SBML_DOT*SBML_DOT__peg_._259

23. Thymidylate 5'-phosphohydrolase, EC 3.1.3.35, 3.1.3.5
   H2O + dTMP -> Phosphate + Thymidine  (cytosol)
   Genes: 1587__SBML_DOT*SBML_DOT__peg_._853

24. ATP:thymidine 5'-phosphotransferase, EC 2.7.1.21
   ATP + Thymidine <-> ADP + H+ + dTMP  (cytosol)
   Genes: 1587__SBML_DOT*SBML_DOT__peg_._75

25. ATP:dTMP phosphotransferase, EC 2.7.4.12, 2.7.4.13, 2.7.4.9
   ATP + H+ + dTMP <-> ADP + dTDP  (cytosol)
   Genes: 1587__SBML_DOT*SBML_DOT__peg_._1172

26. 2'-Deoxyuridine 5'-diphosphate:oxidized-thioredoxin 2'-oxidoreductase, EC 1.17.4.1
   UDP + trdrd -> H2O + dUDP + trdox  (cytosol)
   Genes: 1587__SBML_DOT*SBML_DOT__peg_._1799 and 1587__SBML_DOT*SBML_DOT__peg_._1800 and 1587__SBML_DOT*SBML_DOT__peg_._1801

27. 2'-Deoxycytidine 5'-monophosphate phosphohydrolase, EC 3.1.3.-, 3.1.3.5
   H2O + dCMP -> Phosphate + Deoxycytidine  (cytosol)
   Genes: 1587__SBML_DOT*SBML_DOT__peg_._853

28. Deoxycytidine aminohydrolase, EC 3.5.4.14, 3.5.4.5
   H2O + H+ + Deoxycytidine -> NH3 + Deoxyuridine  (cytosol)
   Genes: 1587__SBML_DOT*SBML_DOT__peg_._769 or 1587__SBML_DOT*SBML_DOT__peg_._771

29. dCMP aminohydrolase, EC 3.5.4.12
   H2O + H+ + dCMP -> NH3 + dUMP  (cytosol)
   Genes: 1587__SBML_DOT*SBML_DOT__peg_._1356

30. Orotidine-5'-phosphate:diphosphate phospho-alpha-D-ribosyl-transferase, EC 2.4.2.10
   PRPP + Orotate -> PPi + H+ + Orotidylic acid  (cytosol)
   Genes: 1587__SBML_DOT*SBML_DOT__peg_._802 or 1587__SBML_DOT*SBML_DOT__peg_._875

31. orotidine-5'-phosphate carboxy-lyase (UMP-forming), EC 4.1.1.23
   H+ + Orotidylic acid -> CO2 + UMP  (cytosol)
   Genes: 1587__SBML_DOT*SBML_DOT__peg_._801

32. (S)-Dihydroorotate amidohydrolase, EC 3.5.2.3
   H2O + S-Dihydroorotate <-> H+ + N-Carbamoyl-L-aspartate  (cytosol)
   Genes: 1587__SBML_DOT*SBML_DOT__peg_._797

33. 2',3'-Cyclic CMP 3'-nucleotidohydrolase, EC 3.1.4.16
   H2O + 2',3'-Cyclic CMP -> H+ + 3'-CMP  (cytosol)
   Genes: 1587__SBML_DOT*SBML_DOT__peg_._336

34. Cytidine-5'-monophosphate phosphohydrolase, EC 3.1.3.5, 3.1.3.91
   H2O + CMP -> Phosphate + Cytidine  (cytosol)
   Genes: 1587__SBML_DOT*SBML_DOT__peg_._853

35. GTP:cytidine 5'-phosphotransferase, EC 2.7.1.-, 2.7.1.48
   GTP + Cytidine <-> GDP + CMP + H+  (cytosol)
   Genes: 1587__SBML_DOT*SBML_DOT__peg_._2133

36. ATP:cytidine 5'-phosphotransferase, EC 2.7.1.-, 2.7.1.213, 2.7.1.48
   ATP + Cytidine <-> ADP + CMP + H+  (cytosol)
   Genes: 1587__SBML_DOT*SBML_DOT__peg_._2133

37. UTP:cytidine 5'-phosphotransferase, EC 2.7.1.48
   UTP + Cytidine <-> UDP + CMP + H+  (cytosol)
   Genes: 1587__SBML_DOT*SBML_DOT__peg_._2133

38. Cytidine aminohydrolase, EC 3.5.4.5
   H2O + H+ + Cytidine -> NH3 + Uridine  (cytosol)
   Genes: 1587__SBML_DOT*SBML_DOT__peg_._769 or 1587__SBML_DOT*SBML_DOT__peg_._771

39. 2',3'-Cyclic UMP 3'-nucleotidohydrolase, EC 3.1.4.16
   H2O + 2',3'-Cyclic UMP -> H+ + 3'-UMP  (cytosol)
   Genes: 1587__SBML_DOT*SBML_DOT__peg_._336

40. UTP:L-glutamine amido-ligase (ADP-forming), EC 6.3.4.2
   H2O + ATP + L-Glutamine + UTP -> ADP + Phosphate + L-Glutamate + CTP + 2 H+  (cytosol)
   Genes: 1587__SBML_DOT*SBML_DOT__peg_._1334

41. UTP:ammonia ligase(ADP-forming), EC 6.3.4.2
   ATP + NH3 + UTP <-> ADP + Phosphate + CTP + 2 H+  (cytosol)
   Genes: 1587__SBML_DOT*SBML_DOT__peg_._1334

42. hydrogen-carbonate:L-glutamine amido-ligase (ADP-forming, carbamate-phosphorylating), EC 6.3.5.5
   H2O + 2 ATP + L-Glutamine + H2CO3 -> 2 ADP + Phosphate + L-Glutamate + 2 H+ + Carbamoylphosphate  (cytosol)
   Genes: (1587__SBML_DOT*SBML_DOT__peg_._1710 or 1587__SBML_DOT*SBML_DOT__peg_._596 or 1587__SBML_DOT*SBML_DOT__peg_._795) and (1587__SBML_DOT*SBML_DOT__peg_._597 or 1587__SBML_DOT*SBML_DOT__peg_._796)

43. Carbamoyl-phosphate:L-aspartate carbamoyltransferase, EC 2.1.3.2
   L-Aspartate + Carbamoylphosphate -> Phosphate + H+ + N-Carbamoyl-L-aspartate  (cytosol)
   Genes: 1587__SBML_DOT*SBML_DOT__peg_._798